Reactions with no subsystem in an organism or community that the file does not name
Subsystem of bin20.mdl (vicru93/Community-scale-metabolic-modelling-in-AD), a genome-scale metabolic model of an organism or community that the file does not name. It holds 89 reactions and 250 genes.

1. FACOAL160(ISO) (rxn05250_c0), EC 6.2.1.3
   ATP + CoA + fa6 → PPi + AMP + fa6coa  (cytosol)
   Genes: bin20.fa_assembly.RAST.CDS.2810_mRNA and bin20.fa_assembly.RAST.CDS.1375 and bin20.fa_assembly.RAST.CDS.2810

2. [Acyl-carrier-protein] acetyltransferase (rxn05457_c0)
   CoA + Myristoyl-ACP ⇌ Myristoyl-CoA + ACP  (cytosol)
   Genes: bin20.fa_assembly.RAST.CDS.1518 and bin20.fa_assembly.RAST.CDS.1518_mRNA

3. GramNegativeBiomass (bio1_biomass)
   0.0121667 DNA + 0.544167 Protein + 0.191167 mRNA + 0.00160004 CoA + 0.00160004 ACP + 0.00160004 NAD + 0.00160004 NADP + 0.00160004 K+ + 0.00160004 Mg + 0.00160004 fe3 + 0.00160004 Ca2+ + 0.00160004 Cl- + 0.00160004 Co2+ + 0.00160004 Cu2+ + 0.00160004 FAD + 0.00160004 Fe2+ + 0.00160004 Mn2+ + 0.00160004 Sulfate + 0.00160004 Zn2+ + 0.00160004 Pyridoxal phosphate + 0.00160004 Riboflavin + 0.00160004 S-Adenosyl-L-methionine + 0.00160004 10-Formyltetrahydrofolate + 0.00160004 Tetrahydrofolate + 0.00160004 5-Methyltetrahydrofolate + 0.00160004 GSH + 0.00160004 Heme + 0.00160004 Siroheme + 0.00160004 Spermidine + 0.00160004 Putrescine + 0.00160004 TPP + 0.00160004 Ubiquinone-8 + 0.00160004 2-Demethylmenaquinone 8 + 0.00160004 Menaquinone 8 + 0.00160004 Calomide + 0.0248035 Stearoylcardiolipin (B. subtilis) + 0.0248035 Phosphatidylglycerol dioctadecanoyl + 0.0248035 phosphatidylethanolamine dioctadecanoyl + 0.0320793 Lauroyl-KDO2-lipid IV(A) + 0.0320793 Bactoprenyl diphosphate + 0.0320793 Peptidoglycan polymer (n subunits) + 40 ATP + 40 H2O → 0.00160004 apo-ACP + 39.9984 Phosphate + 0.00160004 Dimethylbenzimidazole + 0.00160004 Cobinamide + 0.0320793 Peptidoglycan polymer (n-1 subunits) + 40 ADP + 40 H+ + Biomass  (cytosol)

4. Peptidoglycan subunit synthesis (rxn10199_c0)
   Undecaprenyl-diphospho-N-acetylmuramoyl--N-acetylglucosamine-L-ala-D-glu-meso-2-6-diaminopimeloyl-D-ala-D-ala + Peptidoglycan polymer (n-1 subunits) ⇌ Bactoprenyl diphosphate + Peptidoglycan polymer (n subunits)  (cytosol)
   Genes: bin20.fa_assembly.RAST.CDS.2374

5. isohexadecanoyl-CDPdiacylglycerol-serine O-phosphatidyltransferase (rxn10231_c0), EC 2.7.8.8
   L-Serine + CDP-1,2-diisohexadecanoylglycerol → CMP + 2 H+ + Diisohexadecanoylphosphatidylserine  (cytosol)
   Genes: bin20.fa_assembly.RAST.CDS.1899_mRNA and bin20.fa_assembly.RAST.CDS.1899

6. isohexadecanoyl-phosphatidylserine decarboxylase (rxn10237_c0), EC 4.1.1.65
   2 H+ + Diisohexadecanoylphosphatidylserine → CO2 + Diisohexadecanoylphosphatidylethanolamine  (cytosol)
   Genes: bin20.fa_assembly.RAST.CDS.1898_mRNA and bin20.fa_assembly.RAST.CDS.1898

7. isopentadecanoyl-CDPdiacylglycerol:sn-glycerol-3-phosphate 3-phosphatidyltransferase (rxn10262_c0), EC 2.7.8.5
   Glycerol-3-phosphate + CDP-1,2-diisopentadecanoylglycerol ⇌ CMP + Diisopentadecanoylphosphatidylglycerophosphate  (cytosol)
   Genes: bin20.fa_assembly.RAST.CDS.3037_mRNA and bin20.fa_assembly.RAST.CDS.3037 and bin20.fa_assembly.RAST.CDS.463_mRNA and bin20.fa_assembly.RAST.CDS.463

8. isotetradecanoyl-CDPdiacylglycerol-serine O-phosphatidyltransferase (rxn10228_c0), EC 2.7.8.8
   L-Serine + CDP-1,2-diisotetradecanoylglycerol → CMP + 2 H+ + Diisotetradecanoylphosphatidylserine  (cytosol)
   Genes: bin20.fa_assembly.RAST.CDS.1899_mRNA and bin20.fa_assembly.RAST.CDS.1899

9. isotetradecanoyl-phosphatidylserine decarboxylase (rxn10234_c0), EC 4.1.1.65
   2 H+ + Diisotetradecanoylphosphatidylserine → CO2 + Diisotetradecanoylphosphatidylethanolamine  (cytosol)
   Genes: bin20.fa_assembly.RAST.CDS.1898_mRNA and bin20.fa_assembly.RAST.CDS.1898

10. Gly-Phe aminopeptidase (rxn12846_c0), EC 3.4.11.2
   H2O + Gly-Phe ⇌ Glycine + L-Phenylalanine  (cytosol)
   Genes: (bin20.fa_assembly.RAST.CDS.63 and bin20.fa_assembly.RAST.CDS.63_mRNA) or (bin20.fa_assembly.RAST.CDS.1133 and bin20.fa_assembly.RAST.CDS.1133_mRNA and bin20.fa_assembly.RAST.CDS.217 and bin20.fa_assembly.RAST.CDS.217_mRNA)

11. aminopeptidase (rxn12641_c0), EC 3.4.13.18
   H2O + L-alanylglycine ⇌ Glycine + L-Alanine  (cytosol)
   Genes: (bin20.fa_assembly.RAST.CDS.63 and bin20.fa_assembly.RAST.CDS.63_mRNA) or (bin20.fa_assembly.RAST.CDS.1133 and bin20.fa_assembly.RAST.CDS.1133_mRNA and bin20.fa_assembly.RAST.CDS.217 and bin20.fa_assembly.RAST.CDS.217_mRNA)

12. Gly-Try aminopeptidase (rxn12847_c0), EC 3.4.11.2
   H2O + Gly-Tyr ⇌ Glycine + L-Tyrosine  (cytosol)
   Genes: (bin20.fa_assembly.RAST.CDS.63 and bin20.fa_assembly.RAST.CDS.63_mRNA) or (bin20.fa_assembly.RAST.CDS.1133 and bin20.fa_assembly.RAST.CDS.1133_mRNA and bin20.fa_assembly.RAST.CDS.217 and bin20.fa_assembly.RAST.CDS.217_mRNA)

13. aminopeptidase (rxn12646_c0), EC 3.4.13.18
   H2O + Gly-Gln ⇌ Glycine + L-Glutamine  (cytosol)
   Genes: (bin20.fa_assembly.RAST.CDS.63 and bin20.fa_assembly.RAST.CDS.63_mRNA) or (bin20.fa_assembly.RAST.CDS.1133 and bin20.fa_assembly.RAST.CDS.1133_mRNA and bin20.fa_assembly.RAST.CDS.217 and bin20.fa_assembly.RAST.CDS.217_mRNA)

14. Gly-Cys aminopeptidase (rxn12844_c0), EC 3.4.11.2
   H2O + Gly-Cys ⇌ Glycine + L-Cysteine  (cytosol)
   Genes: (bin20.fa_assembly.RAST.CDS.63 and bin20.fa_assembly.RAST.CDS.63_mRNA) or (bin20.fa_assembly.RAST.CDS.1133 and bin20.fa_assembly.RAST.CDS.1133_mRNA and bin20.fa_assembly.RAST.CDS.217 and bin20.fa_assembly.RAST.CDS.217_mRNA)

15. Protein synthesis (B. subtilis) (rxn05296_c0)
   0.388589 L-Glutamate + 27.685 H2O + 35.595 ATP + 0.904338 Glycine + 0.759012 L-Alanine + 0.506271 L-Lysine + 0.356206 L-Aspartate + 0.437557 L-Arginine + 0.388589 L-Glutamine + 0.318295 L-Serine + 0.226677 L-Methionine + 0.0837204 L-Tryptophan + 0.274066 L-Phenylalanine + 0.21404 L-Tyrosine + 0.135058 L-Cysteine + 0.665814 L-Leucine + 0.140587 L-Histidine + 0.326983 L-Proline + 0.356206 L-Asparagine + 0.624744 L-Valine + 0.374372 L-Threonine + 0.428869 L-Isoleucine → Protein + 35.595 ADP + 35.595 Phosphate + 35.595 H+  (cytosol)
   Genes: bin20.fa_assembly.RAST.CDS.512_mRNA and bin20.fa_assembly.RAST.CDS.66 and bin20.fa_assembly.RAST.CDS.151 and bin20.fa_assembly.RAST.CDS.50_mRNA and bin20.fa_assembly.RAST.CDS.61 and bin20.fa_assembly.RAST.CDS.38 and bin20.fa_assembly.RAST.CDS.645_mRNA and bin20.fa_assembly.RAST.CDS.2092 and bin20.fa_assembly.RAST.CDS.943 and bin20.fa_assembly.RAST.CDS.61_mRNA and bin20.fa_assembly.RAST.CDS.2158_mRNA and bin20.fa_assembly.RAST.CDS.1066_mRNA and bin20.fa_assembly.RAST.CDS.136 and bin20.fa_assembly.RAST.CDS.3099 and bin20.fa_assembly.RAST.CDS.770 and bin20.fa_assembly.RAST.CDS.57 and bin20.fa_assembly.RAST.CDS.42_mRNA and bin20.fa_assembly.RAST.CDS.337 and bin20.fa_assembly.RAST.CDS.661_mRNA and bin20.fa_assembly.RAST.CDS.49_mRNA and bin20.fa_assembly.RAST.CDS.2978 and bin20.fa_assembly.RAST.CDS.1102 and bin20.fa_assembly.RAST.CDS.2382_mRNA and bin20.fa_assembly.RAST.CDS.645 and bin20.fa_assembly.RAST.CDS.67 and bin20.fa_assembly.RAST.CDS.1863 and bin20.fa_assembly.RAST.CDS.52_mRNA and bin20.fa_assembly.RAST.CDS.46 and bin20.fa_assembly.RAST.CDS.151_mRNA and bin20.fa_assembly.RAST.CDS.54 and bin20.fa_assembly.RAST.CDS.3099_mRNA and bin20.fa_assembly.RAST.CDS.3018 and bin20.fa_assembly.RAST.CDS.1863_mRNA and bin20.fa_assembly.RAST.CDS.769 and bin20.fa_assembly.RAST.CDS.2421_mRNA and bin20.fa_assembly.RAST.CDS.2923_mRNA and bin20.fa_assembly.RAST.CDS.148 and bin20.fa_assembly.RAST.CDS.416 and bin20.fa_assembly.RAST.CDS.943_mRNA and bin20.fa_assembly.RAST.CDS.2316 and bin20.fa_assembly.RAST.CDS.47 and bin20.fa_assembly.RAST.CDS.1101_mRNA and bin20.fa_assembly.RAST.CDS.976_mRNA and bin20.fa_assembly.RAST.CDS.148_mRNA and bin20.fa_assembly.RAST.CDS.1444 and bin20.fa_assembly.RAST.CDS.1571 and bin20.fa_assembly.RAST.CDS.53_mRNA and bin20.fa_assembly.RAST.CDS.418 and bin20.fa_assembly.RAST.CDS.149_mRNA and bin20.fa_assembly.RAST.CDS.44_mRNA and bin20.fa_assembly.RAST.CDS.52 and bin20.fa_assembly.RAST.CDS.2284 and bin20.fa_assembly.RAST.CDS.1101 and bin20.fa_assembly.RAST.CDS.1066 and bin20.fa_assembly.RAST.CDS.1367 and bin20.fa_assembly.RAST.CDS.2316_mRNA and bin20.fa_assembly.RAST.CDS.149 and bin20.fa_assembly.RAST.CDS.2284_mRNA and bin20.fa_assembly.RAST.CDS.1704 and bin20.fa_assembly.RAST.CDS.43_mRNA and bin20.fa_assembly.RAST.CDS.337_mRNA and bin20.fa_assembly.RAST.CDS.69 and bin20.fa_assembly.RAST.CDS.1244 and bin20.fa_assembly.RAST.CDS.418_mRNA and bin20.fa_assembly.RAST.CDS.2923 and bin20.fa_assembly.RAST.CDS.59_mRNA and bin20.fa_assembly.RAST.CDS.47_mRNA and bin20.fa_assembly.RAST.CDS.60 and bin20.fa_assembly.RAST.CDS.416_mRNA and bin20.fa_assembly.RAST.CDS.53 and bin20.fa_assembly.RAST.CDS.55 and bin20.fa_assembly.RAST.CDS.1245 and bin20.fa_assembly.RAST.CDS.1571_mRNA and bin20.fa_assembly.RAST.CDS.57_mRNA and bin20.fa_assembly.RAST.CDS.1245_mRNA and bin20.fa_assembly.RAST.CDS.419 and bin20.fa_assembly.RAST.CDS.43 and bin20.fa_assembly.RAST.CDS.661 and bin20.fa_assembly.RAST.CDS.1259 and bin20.fa_assembly.RAST.CDS.50 and bin20.fa_assembly.RAST.CDS.45 and bin20.fa_assembly.RAST.CDS.67_mRNA and bin20.fa_assembly.RAST.CDS.2344 and bin20.fa_assembly.RAST.CDS.58_mRNA and bin20.fa_assembly.RAST.CDS.843_mRNA and bin20.fa_assembly.RAST.CDS.1480 and bin20.fa_assembly.RAST.CDS.48 and bin20.fa_assembly.RAST.CDS.44 and bin20.fa_assembly.RAST.CDS.49 and bin20.fa_assembly.RAST.CDS.417_mRNA and bin20.fa_assembly.RAST.CDS.56 and bin20.fa_assembly.RAST.CDS.41_mRNA and bin20.fa_assembly.RAST.CDS.58 and bin20.fa_assembly.RAST.CDS.2344_mRNA and bin20.fa_assembly.RAST.CDS.41 and bin20.fa_assembly.RAST.CDS.38_mRNA and bin20.fa_assembly.RAST.CDS.51 and bin20.fa_assembly.RAST.CDS.770_mRNA and bin20.fa_assembly.RAST.CDS.1444_mRNA and bin20.fa_assembly.RAST.CDS.65 and bin20.fa_assembly.RAST.CDS.1104 and bin20.fa_assembly.RAST.CDS.338 and bin20.fa_assembly.RAST.CDS.1957_mRNA and bin20.fa_assembly.RAST.CDS.56_mRNA and bin20.fa_assembly.RAST.CDS.69_mRNA and bin20.fa_assembly.RAST.CDS.66_mRNA and bin20.fa_assembly.RAST.CDS.417 and bin20.fa_assembly.RAST.CDS.37 and bin20.fa_assembly.RAST.CDS.1104_mRNA and bin20.fa_assembly.RAST.CDS.976 and bin20.fa_assembly.RAST.CDS.136_mRNA and bin20.fa_assembly.RAST.CDS.1102_mRNA and bin20.fa_assembly.RAST.CDS.1259_mRNA and bin20.fa_assembly.RAST.CDS.37_mRNA and bin20.fa_assembly.RAST.CDS.338_mRNA and bin20.fa_assembly.RAST.CDS.744 and bin20.fa_assembly.RAST.CDS.3018_mRNA and bin20.fa_assembly.RAST.CDS.60_mRNA and bin20.fa_assembly.RAST.CDS.54_mRNA and bin20.fa_assembly.RAST.CDS.2382 and bin20.fa_assembly.RAST.CDS.45_mRNA and bin20.fa_assembly.RAST.CDS.843 and bin20.fa_assembly.RAST.CDS.46_mRNA and bin20.fa_assembly.RAST.CDS.512 and bin20.fa_assembly.RAST.CDS.744_mRNA and bin20.fa_assembly.RAST.CDS.419_mRNA and bin20.fa_assembly.RAST.CDS.51_mRNA and bin20.fa_assembly.RAST.CDS.2158 and bin20.fa_assembly.RAST.CDS.1244_mRNA and bin20.fa_assembly.RAST.CDS.48_mRNA and bin20.fa_assembly.RAST.CDS.2421 and bin20.fa_assembly.RAST.CDS.59 and bin20.fa_assembly.RAST.CDS.769_mRNA and bin20.fa_assembly.RAST.CDS.1704_mRNA and bin20.fa_assembly.RAST.CDS.1957 and bin20.fa_assembly.RAST.CDS.42 and bin20.fa_assembly.RAST.CDS.1272 and bin20.fa_assembly.RAST.CDS.2978_mRNA

16. Gly-Leu aminopeptidase (rxn12845_c0), EC 3.4.11.2
   H2O + Gly-Leu ⇌ Glycine + L-Leucine  (cytosol)
   Genes: (bin20.fa_assembly.RAST.CDS.63 and bin20.fa_assembly.RAST.CDS.63_mRNA) or (bin20.fa_assembly.RAST.CDS.1133 and bin20.fa_assembly.RAST.CDS.1133_mRNA and bin20.fa_assembly.RAST.CDS.217 and bin20.fa_assembly.RAST.CDS.217_mRNA)

17. aminopeptidase (rxn12635_c0), EC 3.4.13.18
   H2O + Gly-Met ⇌ Glycine + L-Methionine  (cytosol)
   Genes: (bin20.fa_assembly.RAST.CDS.63 and bin20.fa_assembly.RAST.CDS.63_mRNA) or (bin20.fa_assembly.RAST.CDS.1133 and bin20.fa_assembly.RAST.CDS.1133_mRNA and bin20.fa_assembly.RAST.CDS.217 and bin20.fa_assembly.RAST.CDS.217_mRNA)

18. methionyl aminopeptidase (rxn12645_c0)
   H2O + gly-asn-L ⇌ Glycine + L-Asparagine  (cytosol)
   Genes: (bin20.fa_assembly.RAST.CDS.63 and bin20.fa_assembly.RAST.CDS.63_mRNA) or (bin20.fa_assembly.RAST.CDS.1133 and bin20.fa_assembly.RAST.CDS.1133_mRNA and bin20.fa_assembly.RAST.CDS.217 and bin20.fa_assembly.RAST.CDS.217_mRNA)

19. methionyl aminopeptidase (rxn12636_c0)
   H2O + H+ + met-L-ala-L ⇌ L-Alanine + L-Methionine  (cytosol)
   Genes: (bin20.fa_assembly.RAST.CDS.63 and bin20.fa_assembly.RAST.CDS.63_mRNA) or (bin20.fa_assembly.RAST.CDS.1133 and bin20.fa_assembly.RAST.CDS.1133_mRNA and bin20.fa_assembly.RAST.CDS.217 and bin20.fa_assembly.RAST.CDS.217_mRNA)

20. methionyl aminopeptidase (rxn12644_c0)
   H2O + ala-L-Thr-L ⇌ L-Alanine + L-Threonine  (cytosol)
   Genes: (bin20.fa_assembly.RAST.CDS.63 and bin20.fa_assembly.RAST.CDS.63_mRNA) or (bin20.fa_assembly.RAST.CDS.1133 and bin20.fa_assembly.RAST.CDS.1133_mRNA and bin20.fa_assembly.RAST.CDS.217 and bin20.fa_assembly.RAST.CDS.217_mRNA)

21. aminopeptidase (rxn12639_c0), EC 3.4.13.18
   H2O + Ala-Gln ⇌ L-Alanine + L-Glutamine  (cytosol)
   Genes: bin20.fa_assembly.RAST.CDS.1133 and bin20.fa_assembly.RAST.CDS.1133_mRNA and bin20.fa_assembly.RAST.CDS.217 and bin20.fa_assembly.RAST.CDS.217_mRNA

22. methionyl aminopeptidase (rxn12640_c0)
   H2O + ala-L-glu-L ⇌ L-Glutamate + L-Alanine  (cytosol)
   Genes: (bin20.fa_assembly.RAST.CDS.63 and bin20.fa_assembly.RAST.CDS.63_mRNA) or (bin20.fa_assembly.RAST.CDS.1133 and bin20.fa_assembly.RAST.CDS.1133_mRNA and bin20.fa_assembly.RAST.CDS.217 and bin20.fa_assembly.RAST.CDS.217_mRNA)

23. 10-Formyltetrahydrofolate:L-glutamate ligase (ADP-forming) (rxn01210_c0), EC 6.3.2.17, 6.3.2.12
   ATP + L-Glutamate + 10-Formyltetrahydrofolate → ADP + Phosphate + H+ + 10-Formyl-THF-L-glutamate  (cytosol)
   Genes: bin20.fa_assembly.RAST.CDS.458

24. aminopeptidase (rxn12633_c0), EC 3.4.13.18
   H2O + ala-L-asp-L ⇌ L-Alanine + L-Aspartate  (cytosol)
   Genes: (bin20.fa_assembly.RAST.CDS.63 and bin20.fa_assembly.RAST.CDS.63_mRNA) or (bin20.fa_assembly.RAST.CDS.1133 and bin20.fa_assembly.RAST.CDS.1133_mRNA and bin20.fa_assembly.RAST.CDS.217 and bin20.fa_assembly.RAST.CDS.217_mRNA)

25. aminopeptidase (rxn12642_c0), EC 3.4.13.18
   H2O + Ala-His ⇌ L-Alanine + L-Histidine  (cytosol)
   Genes: (bin20.fa_assembly.RAST.CDS.63 and bin20.fa_assembly.RAST.CDS.63_mRNA) or (bin20.fa_assembly.RAST.CDS.1133 and bin20.fa_assembly.RAST.CDS.1133_mRNA and bin20.fa_assembly.RAST.CDS.217 and bin20.fa_assembly.RAST.CDS.217_mRNA)

26. 5-methyl-3-hydroxy-hexanoyl-ACP hydro-lyase (rxn05386_c0), EC 4.2.1.0
   5-methyl-3-hydroxy-hexanoyl-ACP ⇌ H2O + 5-methyl-trans-hex-2-enoyl-ACP  (cytosol)
   Genes: bin20.fa_assembly.RAST.CDS.565

27. 7-methyl-3-hydroxy-octanoyl-ACP hydro-lyase (rxn05390_c0), EC 4.2.1.0
   7-methyl-3-hydroxy-octanoyl-ACP ⇌ H2O + 7-methyl-trans-oct-2-enoyl-ACP  (cytosol)
   Genes: bin20.fa_assembly.RAST.CDS.565

28. anteisopentadecanoyl-CDPdiacylglycerol-serine O-phosphatidyltransferase (rxn10230_c0), EC 2.7.8.8
   L-Serine + CDP-1,2-dianteisopentadecanoylglycerol → CMP + 2 H+ + Dianteisopentadecanoylphosphatidylserine  (cytosol)
   Genes: bin20.fa_assembly.RAST.CDS.1899_mRNA and bin20.fa_assembly.RAST.CDS.1899

29. anteisopentadecanoyl-phosphatidylserine decarboxylase (rxn10236_c0), EC 4.1.1.65
   2 H+ + Dianteisopentadecanoylphosphatidylserine → CO2 + Dianteisopentadecanoylphosphatidylethanolamine  (cytosol)
   Genes: bin20.fa_assembly.RAST.CDS.1898_mRNA and bin20.fa_assembly.RAST.CDS.1898

30. NAD kinase (dTTP) (rxn10060_c0), EC 2.7.1.23
   NAD + TTP → NADP + H+ + dTDP  (cytosol)
   Genes: bin20.fa_assembly.RAST.CDS.2833_mRNA and bin20.fa_assembly.RAST.CDS.2833

31. methionyl aminopeptidase (rxn12638_c0)
   H2O + gly-pro-L → Glycine + L-Proline  (cytosol)
   Genes: (bin20.fa_assembly.RAST.CDS.63 and bin20.fa_assembly.RAST.CDS.63_mRNA) or (bin20.fa_assembly.RAST.CDS.1133 and bin20.fa_assembly.RAST.CDS.1133_mRNA and bin20.fa_assembly.RAST.CDS.217 and bin20.fa_assembly.RAST.CDS.217_mRNA)

32. proline oxidase (rxn13741_c0), EC 1.5.1.2
   L-Proline + Ubiquinone-8 → H+ + 1-Pyrroline-5-carboxylate + Ubiquinol-8  (cytosol)
   Genes: bin20.fa_assembly.RAST.CDS.2571_mRNA and bin20.fa_assembly.RAST.CDS.2571

33. (S)-2-methylbutanoyl-CoA:oxygen 2,3-oxidoreductase (rxn02268_c0), EC 1.3.99.2
   O2 + 2 2-Methylbutyryl-CoA → 2 H2O + 2 Tiglyl-CoA  (cytosol)
   Genes: bin20.fa_assembly.RAST.CDS.849

34. FACOAL150(anteiso) (rxn05248_c0), EC 6.2.1.3
   ATP + CoA + fa4 → PPi + AMP + fa4coa  (cytosol)
   Genes: bin20.fa_assembly.RAST.CDS.2810_mRNA and bin20.fa_assembly.RAST.CDS.1375 and bin20.fa_assembly.RAST.CDS.2810

35. anteisopentadecanoyl-CDPdiacylglycerol:sn-glycerol-3-phosphate 3-phosphatidyltransferase (rxn10263_c0), EC 2.7.8.5
   Glycerol-3-phosphate + CDP-1,2-dianteisopentadecanoylglycerol ⇌ CMP + Dianteisopentadecanoylphosphatidylglycerophosphate  (cytosol)
   Genes: bin20.fa_assembly.RAST.CDS.3037_mRNA and bin20.fa_assembly.RAST.CDS.3037 and bin20.fa_assembly.RAST.CDS.463_mRNA and bin20.fa_assembly.RAST.CDS.463

36. Acetyl-CoA:carbon-dioxide ligase (ADP-forming) (rxn06673_c0), EC 6.4.1.2
   Acetyl-CoA + Carboxybiotin-carboxyl-carrier protein → Malonyl-CoA + Holo-[carboxylase]  (cytosol)
   Genes: bin20.fa_assembly.RAST.CDS.3091 and bin20.fa_assembly.RAST.CDS.870 and bin20.fa_assembly.RAST.CDS.870_mRNA and bin20.fa_assembly.RAST.CDS.312 and bin20.fa_assembly.RAST.CDS.2352 and bin20.fa_assembly.RAST.CDS.2352_mRNA

37. 11-methyl-3-hydroxy-dodecanoyl-ACP hydro-lyase (rxn05398_c0), EC 4.2.1.0
   11-methyl-3-hydroxy-dodecanoyl-ACP ⇌ H2O + 11-methyl-trans-dodec-2-enoyl-ACP  (cytosol)
   Genes: bin20.fa_assembly.RAST.CDS.565

38. isohexadecanoyl-CDPdiacylglycerol:sn-glycerol-3-phosphate 3-phosphatidyltransferase (rxn10264_c0), EC 2.7.8.5
   Glycerol-3-phosphate + CDP-1,2-diisohexadecanoylglycerol ⇌ CMP + Diisohexadecanoylphosphatidylglycerophosphate  (cytosol)
   Genes: bin20.fa_assembly.RAST.CDS.3037_mRNA and bin20.fa_assembly.RAST.CDS.3037 and bin20.fa_assembly.RAST.CDS.463_mRNA and bin20.fa_assembly.RAST.CDS.463

39. anteisoheptadecanoyl-CDPdiacylglycerol-serine O-phosphatidyltransferase (rxn10227_c0), EC 2.7.8.8
   L-Serine + CDP-1,2-dianteisoheptadecanoylglycerol → CMP + 2 H+ + Dianteisoheptadecanoylphosphatidylserine  (cytosol)
   Genes: bin20.fa_assembly.RAST.CDS.1899_mRNA and bin20.fa_assembly.RAST.CDS.1899

40. anteisoheptadecanoyl-phosphatidylserine decarboxylase (rxn10233_c0), EC 4.1.1.65
   2 H+ + Dianteisoheptadecanoylphosphatidylserine → CO2 + Dianteisoheptadecanoylphosphatidylethanolamine  (cytosol)
   Genes: bin20.fa_assembly.RAST.CDS.1898_mRNA and bin20.fa_assembly.RAST.CDS.1898

41. 14-methyl-3-hydroxy-hexa-decanoyl-ACP hydro-lyase (rxn05381_c0), EC 4.2.1.0
   14-methyl-3-hydroxy-hexa-decanoyl-ACP ⇌ H2O + 14-methyl-trans-hexa-dec-2-enoyl-ACP  (cytosol)
   Genes: bin20.fa_assembly.RAST.CDS.565

42. aldehyde dehydrogenase (aminoacetaldehyde, NAD) (rxn05735_c0)
   H2O + NAD + Aminoacetaldehyde → NADH + Glycine + 2 H+  (cytosol)
   Genes: bin20.fa_assembly.RAST.CDS.1810_mRNA and bin20.fa_assembly.RAST.CDS.1810

43. aminopeptidase (rxn12643_c0), EC 3.4.13.18
   H2O + Ala-Leu → L-Alanine + L-Leucine  (cytosol)
   Genes: (bin20.fa_assembly.RAST.CDS.63 and bin20.fa_assembly.RAST.CDS.63_mRNA) or (bin20.fa_assembly.RAST.CDS.1133 and bin20.fa_assembly.RAST.CDS.1133_mRNA and bin20.fa_assembly.RAST.CDS.217 and bin20.fa_assembly.RAST.CDS.217_mRNA)

44. 15-methyl-3-hydroxy-hexa-decanoyl-ACP hydro-lyase (rxn05406_c0), EC 4.2.1.0
   15-methyl-3-hydroxy-hexa-decanoyl-ACP ⇌ H2O + 15-methyl-trans-hexa-dec-2-enoyl-ACP  (cytosol)
   Genes: bin20.fa_assembly.RAST.CDS.565

45. FACOAL170(anteiso) (rxn05251_c0), EC 6.2.1.3
   ATP + CoA + fa12 → PPi + AMP + fa12coa  (cytosol)
   Genes: bin20.fa_assembly.RAST.CDS.2810_mRNA and bin20.fa_assembly.RAST.CDS.1375 and bin20.fa_assembly.RAST.CDS.2810

46. dTDP-6-deoxy-L-mannose:NADP+ 4-oxidoreductase (rxn03269_c0), EC 1.1.1.133
   NADP + GDP-L-rhamnose ⇌ NADPH + H+ + GDP-4-oxo-L-rhamnose  (cytosol)
   Genes: bin20.fa_assembly.RAST.CDS.3194 and bin20.fa_assembly.RAST.CDS.513_mRNA and bin20.fa_assembly.RAST.CDS.513 and bin20.fa_assembly.RAST.CDS.3194_mRNA

47. 10-methyl-3-hydroxy-dodecanoyl-ACP hydro-lyase (rxn05373_c0), EC 4.2.1.0
   10-methyl-3-hydroxy-dodecanoyl-ACP ⇌ H2O + 10-methyl-trans-dodec-2-enoyl-ACP  (cytosol)
   Genes: bin20.fa_assembly.RAST.CDS.565

48. 3-Oxooctodecanoyl-ACP:malonyl-[acyl-carrier-protein] C-acyltransferase (decarboxylating) (rxn05460_c0), EC 2.3.1.0
   hexadecanoyl-acp + Malonyl-acyl-carrierprotein- → CO2 + ACP + 3-Oxooctodecanoyl-ACP  (cytosol)
   Genes: bin20.fa_assembly.RAST.CDS.1515_mRNA and bin20.fa_assembly.RAST.CDS.1515

49. 3-Hydroxyoctodecanoyl-ACP:NADP+ oxidoreductase (rxn05461_c0), EC 1.1.1.0
   NADPH + H+ + 3-Oxooctodecanoyl-ACP ⇌ NADP + 3-Hydroxyoctodecanoyl-ACP  (cytosol)
   Genes: bin20.fa_assembly.RAST.CDS.1517

50. trans-Octodec-2-enoyl-ACP hydro-lyase (rxn05462_c0), EC 4.2.1.0
   3-Hydroxyoctodecanoyl-ACP ⇌ H2O + trans-Octodec-2-enoyl-ACP  (cytosol)
   Genes: bin20.fa_assembly.RAST.CDS.565

51. DNA synthesis (rxn05294_c0)
   0.516638 dATP + 0.516638 dGTP + 0.516638 dCTP + 0.516638 TTP → DNA + 2.06655 PPi  (cytosol)
   Genes: bin20.fa_assembly.RAST.CDS.1752 and bin20.fa_assembly.RAST.CDS.1897_mRNA and bin20.fa_assembly.RAST.CDS.2066 and bin20.fa_assembly.RAST.CDS.1958 and bin20.fa_assembly.RAST.CDS.2066_mRNA and bin20.fa_assembly.RAST.CDS.1701_mRNA and bin20.fa_assembly.RAST.CDS.653 and bin20.fa_assembly.RAST.CDS.1825 and bin20.fa_assembly.RAST.CDS.653_mRNA and bin20.fa_assembly.RAST.CDS.1528_mRNA and bin20.fa_assembly.RAST.CDS.1701 and bin20.fa_assembly.RAST.CDS.1958_mRNA and bin20.fa_assembly.RAST.CDS.398_mRNA and bin20.fa_assembly.RAST.CDS.1677 and bin20.fa_assembly.RAST.CDS.3235 and bin20.fa_assembly.RAST.CDS.931_mRNA and bin20.fa_assembly.RAST.CDS.1050 and bin20.fa_assembly.RAST.CDS.1825_mRNA and bin20.fa_assembly.RAST.CDS.2988_mRNA and bin20.fa_assembly.RAST.CDS.403_mRNA and bin20.fa_assembly.RAST.CDS.1897 and bin20.fa_assembly.RAST.CDS.931 and bin20.fa_assembly.RAST.CDS.1528 and bin20.fa_assembly.RAST.CDS.398 and bin20.fa_assembly.RAST.CDS.2319 and bin20.fa_assembly.RAST.CDS.3235_mRNA and bin20.fa_assembly.RAST.CDS.1050_mRNA and bin20.fa_assembly.RAST.CDS.1677_mRNA and bin20.fa_assembly.RAST.CDS.1752_mRNA and bin20.fa_assembly.RAST.CDS.2319_mRNA and bin20.fa_assembly.RAST.CDS.2988 and bin20.fa_assembly.RAST.CDS.403

52. FACOAL140(ISO) (rxn05247_c0), EC 6.2.1.3
   ATP + CoA + fa1 → PPi + AMP + fa1coa  (cytosol)
   Genes: bin20.fa_assembly.RAST.CDS.2810_mRNA and bin20.fa_assembly.RAST.CDS.1375 and bin20.fa_assembly.RAST.CDS.2810

53. isopentadecanoyl-CDPdiacylglycerol-serine O-phosphatidyltransferase (rxn10229_c0), EC 2.7.8.8
   L-Serine + CDP-1,2-diisopentadecanoylglycerol → CMP + 2 H+ + Diisopentadecanoylphosphatidylserine  (cytosol)
   Genes: bin20.fa_assembly.RAST.CDS.1899_mRNA and bin20.fa_assembly.RAST.CDS.1899

54. isopentadecanoyl-phosphatidylserine decarboxylase (rxn10235_c0), EC 4.1.1.65
   2 H+ + Diisopentadecanoylphosphatidylserine → CO2 + Diisopentadecanoylphosphatidylethanolamine  (cytosol)
   Genes: bin20.fa_assembly.RAST.CDS.1898_mRNA and bin20.fa_assembly.RAST.CDS.1898

55. isoheptadecanoyl-CDPdiacylglycerol-serine O-phosphatidyltransferase (rxn10226_c0), EC 2.7.8.8
   L-Serine + CDP-1,2-diisoheptadecanoylglycerol → CMP + 2 H+ + Diisoheptadecanoylphosphatidylserine  (cytosol)
   Genes: bin20.fa_assembly.RAST.CDS.1899_mRNA and bin20.fa_assembly.RAST.CDS.1899

56. isoheptadecanoyl-phosphatidylserine decarboxylase (rxn10232_c0), EC 4.1.1.65
   2 H+ + Diisoheptadecanoylphosphatidylserine → CO2 + Diisoheptadecanoylphosphatidylethanolamine  (cytosol)
   Genes: bin20.fa_assembly.RAST.CDS.1898_mRNA and bin20.fa_assembly.RAST.CDS.1898

57. beta-glucosidase (methyl-alpha-D-glucoside) (rxn09978_c0), EC 3.2.1.21
   H2O + alpha-Methyl-D-glucoside ⇌ D-Glucose + Methanol  (cytosol)
   Genes: bin20.fa_assembly.RAST.CDS.202_mRNA and bin20.fa_assembly.RAST.CDS.202

58. beta-glucosidase (rxn09979_c0), EC 3.2.1.21
   H2O + beta-Methylglucoside ⇌ D-Glucose + Methanol  (cytosol)
   Genes: bin20.fa_assembly.RAST.CDS.202_mRNA and bin20.fa_assembly.RAST.CDS.202

59. FACOAL170(ISO) (rxn05252_c0), EC 6.2.1.3
   ATP + CoA + fa11 → PPi + AMP + fa11coa  (cytosol)
   Genes: bin20.fa_assembly.RAST.CDS.2810_mRNA and bin20.fa_assembly.RAST.CDS.1375 and bin20.fa_assembly.RAST.CDS.2810

60. 4-methyl-3-hydroxy-hexanoyl-ACP hydro-lyase (rxn05361_c0), EC 4.2.1.0
   4-methyl-3-hydroxy-hexanoyl-ACP ⇌ H2O + 4-methyl-trans-hex-2-enoyl-ACP  (cytosol)
   Genes: bin20.fa_assembly.RAST.CDS.565

61. FACOAL150(ISO) (rxn05249_c0), EC 6.2.1.3
   ATP + CoA + fa3 → PPi + AMP + fa3coa  (cytosol)
   Genes: bin20.fa_assembly.RAST.CDS.2810_mRNA and bin20.fa_assembly.RAST.CDS.1375 and bin20.fa_assembly.RAST.CDS.2810

62. anteisoheptadecanoyl-CDPdiacylglycerol:sn-glycerol-3-phosphate 3-phosphatidyltransferase (rxn10260_c0), EC 2.7.8.5
   Glycerol-3-phosphate + CDP-1,2-dianteisoheptadecanoylglycerol ⇌ CMP + Dianteisoheptadecanoylphosphatidylglycerophosphate  (cytosol)
   Genes: bin20.fa_assembly.RAST.CDS.3037_mRNA and bin20.fa_assembly.RAST.CDS.3037 and bin20.fa_assembly.RAST.CDS.463_mRNA and bin20.fa_assembly.RAST.CDS.463

63. isoheptadecanoyl-CDPdiacylglycerol:sn-glycerol-3-phosphate 3-phosphatidyltransferase (rxn10259_c0), EC 2.7.8.5
   Glycerol-3-phosphate + CDP-1,2-diisoheptadecanoylglycerol ⇌ CMP + Diisoheptadecanoylphosphatidylglycerophosphate  (cytosol)
   Genes: bin20.fa_assembly.RAST.CDS.3037_mRNA and bin20.fa_assembly.RAST.CDS.3037 and bin20.fa_assembly.RAST.CDS.463_mRNA and bin20.fa_assembly.RAST.CDS.463

64. 1,4-alpha-glucan-branching enzyme (rxn05740_c0)
   Phosphate + Glycogen ⇌ Glucose-1-phosphate + glycogen(n-1)  (cytosol)
   Genes: bin20.fa_assembly.RAST.CDS.253_mRNA and bin20.fa_assembly.RAST.CDS.253

65. mRNA synthesis (rxn05295_c0)
   0.524496 ATP + 0.644609 GTP + 0.400378 CTP + 0.432409 UTP → mRNA + 2.00189 PPi  (cytosol)
   Genes: bin20.fa_assembly.RAST.CDS.1491_mRNA and bin20.fa_assembly.RAST.CDS.414 and bin20.fa_assembly.RAST.CDS.1514 and bin20.fa_assembly.RAST.CDS.68_mRNA and bin20.fa_assembly.RAST.CDS.2299 and bin20.fa_assembly.RAST.CDS.1514_mRNA and bin20.fa_assembly.RAST.CDS.2381 and bin20.fa_assembly.RAST.CDS.1844 and bin20.fa_assembly.RAST.CDS.413_mRNA and bin20.fa_assembly.RAST.CDS.2381_mRNA and bin20.fa_assembly.RAST.CDS.1844_mRNA and bin20.fa_assembly.RAST.CDS.2299_mRNA and bin20.fa_assembly.RAST.CDS.68 and bin20.fa_assembly.RAST.CDS.414_mRNA and bin20.fa_assembly.RAST.CDS.413 and bin20.fa_assembly.RAST.CDS.1491

66. protein-dithiol:NADP+ oxidoreductase (rxn06526_c0), EC 1.8.1.8
   NADP + Protein dithiol ⇌ NADPH + H+ + Protein disulfide  (cytosol)
   Genes: bin20.fa_assembly.RAST.CDS.207_mRNA and bin20.fa_assembly.RAST.CDS.207

67. isotetradecanoyl-CDPdiacylglycerol:sn-glycerol-3-phosphate 3-phosphatidyltransferase (rxn10261_c0), EC 2.7.8.5
   Glycerol-3-phosphate + CDP-1,2-diisotetradecanoylglycerol ⇌ CMP + Diisotetradecanoylphosphatidylglycerophosphate  (cytosol)
   Genes: bin20.fa_assembly.RAST.CDS.3037_mRNA and bin20.fa_assembly.RAST.CDS.3037 and bin20.fa_assembly.RAST.CDS.463_mRNA and bin20.fa_assembly.RAST.CDS.463

68. 2-Methylpropanoyl-CoA:oxygen 2,3-oxidoreductase (rxn01923_c0), EC 1.3.99.2
   O2 + 2 Isobutyryl-CoA → 2 H2O + 2 Methacrylyl-CoA  (cytosol)
   Genes: bin20.fa_assembly.RAST.CDS.849

69. 4-(phosphonooxy)threonine:NAD oxidoreductase (rxn11663_c0), EC 1.1.1.262
   NAD + 4-(Phosphonooxy)-threonine → NADH + CO2 + 3-Amino-2-oxopropyl phosphate  (cytosol)
   Genes: bin20.fa_assembly.RAST.CDS.2847 and bin20.fa_assembly.RAST.CDS.2847_mRNA

70. Sulfite reductase, cytochrome c3 type (rxn48579_c0)
   6 H+ + Sulfite + 3 Cytochrome c2+ ⇌ 3 H2O + H2S + 3 Cytochrome c3+  (cytosol)
   Genes: bin20.fa_assembly.RAST.CDS.452_mRNA and bin20.fa_assembly.RAST.CDS.452

71. sul00003_c (sul00003_c0)
   Sulfite + 3 DsrC-L-Cysteine + H+ ⇌ H2S + 3 DsrC-disulfide-form + 3 H2O  (cytosol)
   Genes: bin20.fa_assembly.RAST.CDS.452_mRNA and bin20.fa_assembly.RAST.CDS.452

72. [c0] (rxn41775_c0), EC 1.17.98.3
   Formate + 2 H+ + Oxidized-Factor-F420 ⇌ CO2 + Reduced-Factor-F420  (cytosol)
   Genes: bin20.fa_assembly.RAST.CDS.526_mRNA and bin20.fa_assembly.RAST.CDS.526

73. trans,trans,cis-geranylgeranyl-diphosphate:isopentenyl-diphosphategeranylgeranylcistransferase (rxn14061_c0), EC 2.5.1.-, 2.5.1.31
   Isopentenyldiphosphate + trans,trans,cis-Geranylgeranyl diphosphate → PPi + H+ + ditrans,dicis-Pentaprenyl diphosphate  (cytosol)
   Genes: bin20.fa_assembly.RAST.CDS.2529_mRNA and bin20.fa_assembly.RAST.CDS.2529

74. ditrans,dicis-pentaprenyl-diphosphate:isopentenyl-diphosphatepentaprenylcistransferase (rxn14333_c0), EC 2.5.1.-, 2.5.1.31
   Isopentenyldiphosphate + ditrans,dicis-Pentaprenyl diphosphate → PPi + H+ + ditrans,tricis-Hexaprenyl diphosphate  (cytosol)
   Genes: bin20.fa_assembly.RAST.CDS.2529_mRNA and bin20.fa_assembly.RAST.CDS.2529

75. ditrans,tricis-hexaprenyl-diphosphate:isopentenyl-diphosphatehexaprenylcistransferase (rxn14334_c0), EC 2.5.1.-, 2.5.1.31
   Isopentenyldiphosphate + ditrans,tricis-Hexaprenyl diphosphate → PPi + H+ + ditrans,tetracis-Heptaprenyl diphosphate  (cytosol)
   Genes: bin20.fa_assembly.RAST.CDS.2529_mRNA and bin20.fa_assembly.RAST.CDS.2529

76. ditrans,tetracis-heptaprenyl-diphosphate:isopentenyl-diphosphateheptaprenylcistransferase (rxn14040_c0), EC 2.5.1.-, 2.5.1.31
   Isopentenyldiphosphate + ditrans,tetracis-Heptaprenyl diphosphate → PPi + H+ + ditrans,pentacis-Octaprenyl diphosphate  (cytosol)
   Genes: bin20.fa_assembly.RAST.CDS.2529_mRNA and bin20.fa_assembly.RAST.CDS.2529

77. ditrans,pentacis-octaprenyl-diphosphate:isopentenyl-diphosphateoctaprenylcistransferase (rxn14011_c0), EC 2.5.1.-, 2.5.1.31
   Isopentenyldiphosphate + ditrans,pentacis-Octaprenyl diphosphate → PPi + H+ + ditrans,hexacis-Nonaprenyl diphosphate  (cytosol)
   Genes: bin20.fa_assembly.RAST.CDS.2529_mRNA and bin20.fa_assembly.RAST.CDS.2529

78. ditrans,hexacis-nonaprenyl-diphosphate:isopentenyl-diphosphatenonaprenylcistransferase (rxn13957_c0), EC 2.5.1.-, 2.5.1.31
   Isopentenyldiphosphate + ditrans,hexacis-Nonaprenyl diphosphate → PPi + H+ + all trans Decaprenyl diphosphate  (cytosol)
   Genes: bin20.fa_assembly.RAST.CDS.2529_mRNA and bin20.fa_assembly.RAST.CDS.2529

79. di-trans,poly-cis-decaprenyl-diphosphate:isopentenyl-diphosphate undecaprenylcistransferase (rxn05030_c0), EC 2.5.1.-, 2.5.1.31
   Isopentenyldiphosphate + all trans Decaprenyl diphosphate → PPi + H+ + Bactoprenyl diphosphate  (cytosol)
   Genes: bin20.fa_assembly.RAST.CDS.2529_mRNA and bin20.fa_assembly.RAST.CDS.2529

80. Flavodoxin--NADP(+) reductase (rxn19704_c0), EC 1.18.1.2, 1.19.1.1
   NADP + H+ + Reduced-flavodoxins ⇌ NADPH + Oxidized-flavodoxins  (cytosol)
   Genes: bin20.fa_assembly.RAST.CDS.296 and bin20.fa_assembly.RAST.CDS.296_mRNA

81. rxn04132 (rxn04132_c0)
   H2O + 5-Hydroxyisourate → CO2 + H+ + (R)-Allantoin  (cytosol)

82. rxn04133 (rxn04133_c0)
   H2O + 5-Hydroxyisourate → CO2 + H+ + Allantoin  (cytosol)

83. RXN-13329 (rxn23589_c0)
   NH3 + Glyoxalate → H2O + Iminoglycine  (cytosol)

84. rxn12008 (rxn12008_c0), EC 2.5.1.-
   all-trans-Heptaprenyl diphosphate + Isopentenyldiphosphate → Farnesylfarnesylgeraniol + PPi + H+  (cytosol)

85. stearoyl-cardiolipin synthase (rxn10336_c0)
   2 Phosphatidylglycerol dioctadecanoyl → Glycerol + Stearoylcardiolipin (B. subtilis)  (cytosol)

86. 2-Acetolactate pyruvate-lyase (carboxylating) (rxn02185_c0), EC 2.2.1.6
   Pyruvate + 2-Hydroxyethyl-ThPP → ALCTT + TPP  (cytosol)

87. (S)-2-Aceto-2-hydroxybutanoate pyruvate-lyase (carboxylating) (rxn03194_c0), EC 2.2.1.6
   2-Oxobutyrate + 2-Hydroxyethyl-ThPP → TPP + 2-Aceto-2-hydroxybutanoate  (cytosol)

88. Ferredoxin:NADP+ oxidoreductase (rxn14159_c0), EC 1.18.1.2
   NADPH + 2 Oxidizedferredoxin → NADP + H+ + 2 Reducedferredoxin  (cytosol)
   Genes: bin20.fa_assembly.RAST.CDS.2386 and bin20.fa_assembly.RAST.CDS.2386_mRNA

89. hydrogen:ferredoxin oxidoreductase (rxn05759_c0), EC 1.12.99.-, 1.12.7.2
   2 H+ + 2 Reducedferredoxin ⇌ 2 Oxidizedferredoxin + H2  (cytosol)
   Genes: bin20.fa_assembly.RAST.CDS.723 and bin20.fa_assembly.RAST.CDS.443_mRNA and bin20.fa_assembly.RAST.CDS.443 and bin20.fa_assembly.RAST.CDS.723_mRNA

Genes: bin20.fa_assembly.RAST.CDS.2810_mRNA, bin20.fa_assembly.RAST.CDS.1375, bin20.fa_assembly.RAST.CDS.2810, bin20.fa_assembly.RAST.CDS.1518, bin20.fa_assembly.RAST.CDS.1518_mRNA, bin20.fa_assembly.RAST.CDS.1899_mRNA, bin20.fa_assembly.RAST.CDS.1899, bin20.fa_assembly.RAST.CDS.458, bin20.fa_assembly.RAST.CDS.3037_mRNA, bin20.fa_assembly.RAST.CDS.3037, bin20.fa_assembly.RAST.CDS.463_mRNA, bin20.fa_assembly.RAST.CDS.463, bin20.fa_assembly.RAST.CDS.63, bin20.fa_assembly.RAST.CDS.63_mRNA, bin20.fa_assembly.RAST.CDS.1133, bin20.fa_assembly.RAST.CDS.1133_mRNA, bin20.fa_assembly.RAST.CDS.217, bin20.fa_assembly.RAST.CDS.217_mRNA, bin20.fa_assembly.RAST.CDS.565, bin20.fa_assembly.RAST.CDS.2833_mRNA, bin20.fa_assembly.RAST.CDS.2833, bin20.fa_assembly.RAST.CDS.849, bin20.fa_assembly.RAST.CDS.1517, bin20.fa_assembly.RAST.CDS.2529_mRNA, bin20.fa_assembly.RAST.CDS.2529, bin20.fa_assembly.RAST.CDS.3091, bin20.fa_assembly.RAST.CDS.870, bin20.fa_assembly.RAST.CDS.870_mRNA, bin20.fa_assembly.RAST.CDS.312, bin20.fa_assembly.RAST.CDS.2352, bin20.fa_assembly.RAST.CDS.2352_mRNA, bin20.fa_assembly.RAST.CDS.1898_mRNA, bin20.fa_assembly.RAST.CDS.1898, bin20.fa_assembly.RAST.CDS.1810_mRNA, bin20.fa_assembly.RAST.CDS.1810, bin20.fa_assembly.RAST.CDS.512_mRNA, bin20.fa_assembly.RAST.CDS.66, bin20.fa_assembly.RAST.CDS.151, bin20.fa_assembly.RAST.CDS.50_mRNA, bin20.fa_assembly.RAST.CDS.61, bin20.fa_assembly.RAST.CDS.38, bin20.fa_assembly.RAST.CDS.645_mRNA, bin20.fa_assembly.RAST.CDS.2092, bin20.fa_assembly.RAST.CDS.943, bin20.fa_assembly.RAST.CDS.61_mRNA, bin20.fa_assembly.RAST.CDS.2158_mRNA, bin20.fa_assembly.RAST.CDS.1066_mRNA, bin20.fa_assembly.RAST.CDS.136, bin20.fa_assembly.RAST.CDS.3099, bin20.fa_assembly.RAST.CDS.770, bin20.fa_assembly.RAST.CDS.57, bin20.fa_assembly.RAST.CDS.42_mRNA, bin20.fa_assembly.RAST.CDS.337, bin20.fa_assembly.RAST.CDS.661_mRNA, bin20.fa_assembly.RAST.CDS.49_mRNA, bin20.fa_assembly.RAST.CDS.2978, bin20.fa_assembly.RAST.CDS.1102, bin20.fa_assembly.RAST.CDS.2382_mRNA, bin20.fa_assembly.RAST.CDS.645, bin20.fa_assembly.RAST.CDS.67, bin20.fa_assembly.RAST.CDS.1863, bin20.fa_assembly.RAST.CDS.52_mRNA, bin20.fa_assembly.RAST.CDS.46, bin20.fa_assembly.RAST.CDS.151_mRNA, bin20.fa_assembly.RAST.CDS.54, bin20.fa_assembly.RAST.CDS.3099_mRNA, bin20.fa_assembly.RAST.CDS.3018, bin20.fa_assembly.RAST.CDS.1863_mRNA, bin20.fa_assembly.RAST.CDS.769, bin20.fa_assembly.RAST.CDS.2421_mRNA, bin20.fa_assembly.RAST.CDS.2923_mRNA, bin20.fa_assembly.RAST.CDS.148, bin20.fa_assembly.RAST.CDS.416, bin20.fa_assembly.RAST.CDS.943_mRNA, bin20.fa_assembly.RAST.CDS.2316, bin20.fa_assembly.RAST.CDS.47, bin20.fa_assembly.RAST.CDS.1101_mRNA, bin20.fa_assembly.RAST.CDS.976_mRNA, bin20.fa_assembly.RAST.CDS.148_mRNA, bin20.fa_assembly.RAST.CDS.1444, bin20.fa_assembly.RAST.CDS.1571, bin20.fa_assembly.RAST.CDS.53_mRNA, bin20.fa_assembly.RAST.CDS.418, bin20.fa_assembly.RAST.CDS.149_mRNA, bin20.fa_assembly.RAST.CDS.44_mRNA, bin20.fa_assembly.RAST.CDS.52, bin20.fa_assembly.RAST.CDS.2284, bin20.fa_assembly.RAST.CDS.1101, bin20.fa_assembly.RAST.CDS.1066, bin20.fa_assembly.RAST.CDS.1367, bin20.fa_assembly.RAST.CDS.2316_mRNA, bin20.fa_assembly.RAST.CDS.149, bin20.fa_assembly.RAST.CDS.2284_mRNA, bin20.fa_assembly.RAST.CDS.1704, bin20.fa_assembly.RAST.CDS.43_mRNA, bin20.fa_assembly.RAST.CDS.337_mRNA, bin20.fa_assembly.RAST.CDS.69, bin20.fa_assembly.RAST.CDS.1244, bin20.fa_assembly.RAST.CDS.418_mRNA, bin20.fa_assembly.RAST.CDS.2923, bin20.fa_assembly.RAST.CDS.59_mRNA, bin20.fa_assembly.RAST.CDS.47_mRNA, bin20.fa_assembly.RAST.CDS.60, bin20.fa_assembly.RAST.CDS.416_mRNA, bin20.fa_assembly.RAST.CDS.53, bin20.fa_assembly.RAST.CDS.55, bin20.fa_assembly.RAST.CDS.1245, bin20.fa_assembly.RAST.CDS.1571_mRNA, bin20.fa_assembly.RAST.CDS.57_mRNA, bin20.fa_assembly.RAST.CDS.1245_mRNA, bin20.fa_assembly.RAST.CDS.419, bin20.fa_assembly.RAST.CDS.43, bin20.fa_assembly.RAST.CDS.661, bin20.fa_assembly.RAST.CDS.1259, bin20.fa_assembly.RAST.CDS.50, bin20.fa_assembly.RAST.CDS.45, bin20.fa_assembly.RAST.CDS.67_mRNA, bin20.fa_assembly.RAST.CDS.2344, bin20.fa_assembly.RAST.CDS.58_mRNA, bin20.fa_assembly.RAST.CDS.843_mRNA, bin20.fa_assembly.RAST.CDS.1480, bin20.fa_assembly.RAST.CDS.48, bin20.fa_assembly.RAST.CDS.44, bin20.fa_assembly.RAST.CDS.49, bin20.fa_assembly.RAST.CDS.417_mRNA, bin20.fa_assembly.RAST.CDS.56, bin20.fa_assembly.RAST.CDS.41_mRNA, bin20.fa_assembly.RAST.CDS.58, bin20.fa_assembly.RAST.CDS.2344_mRNA, bin20.fa_assembly.RAST.CDS.41, bin20.fa_assembly.RAST.CDS.38_mRNA, bin20.fa_assembly.RAST.CDS.51, bin20.fa_assembly.RAST.CDS.770_mRNA, bin20.fa_assembly.RAST.CDS.1444_mRNA, bin20.fa_assembly.RAST.CDS.65, bin20.fa_assembly.RAST.CDS.1104, bin20.fa_assembly.RAST.CDS.338, bin20.fa_assembly.RAST.CDS.1957_mRNA, bin20.fa_assembly.RAST.CDS.56_mRNA, bin20.fa_assembly.RAST.CDS.69_mRNA, bin20.fa_assembly.RAST.CDS.66_mRNA, bin20.fa_assembly.RAST.CDS.417, bin20.fa_assembly.RAST.CDS.37, bin20.fa_assembly.RAST.CDS.1104_mRNA, bin20.fa_assembly.RAST.CDS.976, bin20.fa_assembly.RAST.CDS.136_mRNA, bin20.fa_assembly.RAST.CDS.1102_mRNA, bin20.fa_assembly.RAST.CDS.1259_mRNA, bin20.fa_assembly.RAST.CDS.37_mRNA, bin20.fa_assembly.RAST.CDS.338_mRNA, bin20.fa_assembly.RAST.CDS.744, bin20.fa_assembly.RAST.CDS.3018_mRNA, bin20.fa_assembly.RAST.CDS.60_mRNA, bin20.fa_assembly.RAST.CDS.54_mRNA, bin20.fa_assembly.RAST.CDS.2382, bin20.fa_assembly.RAST.CDS.45_mRNA, bin20.fa_assembly.RAST.CDS.843, bin20.fa_assembly.RAST.CDS.46_mRNA, bin20.fa_assembly.RAST.CDS.512, bin20.fa_assembly.RAST.CDS.744_mRNA, bin20.fa_assembly.RAST.CDS.419_mRNA, bin20.fa_assembly.RAST.CDS.51_mRNA, bin20.fa_assembly.RAST.CDS.2158, bin20.fa_assembly.RAST.CDS.1244_mRNA, bin20.fa_assembly.RAST.CDS.48_mRNA, bin20.fa_assembly.RAST.CDS.2421, bin20.fa_assembly.RAST.CDS.59, bin20.fa_assembly.RAST.CDS.769_mRNA, bin20.fa_assembly.RAST.CDS.1704_mRNA, bin20.fa_assembly.RAST.CDS.1957, bin20.fa_assembly.RAST.CDS.42, bin20.fa_assembly.RAST.CDS.1272, bin20.fa_assembly.RAST.CDS.2978_mRNA, bin20.fa_assembly.RAST.CDS.3194, bin20.fa_assembly.RAST.CDS.513_mRNA, bin20.fa_assembly.RAST.CDS.513, bin20.fa_assembly.RAST.CDS.3194_mRNA, bin20.fa_assembly.RAST.CDS.1515_mRNA, bin20.fa_assembly.RAST.CDS.1515, bin20.fa_assembly.RAST.CDS.1752, bin20.fa_assembly.RAST.CDS.1897_mRNA, bin20.fa_assembly.RAST.CDS.2066, bin20.fa_assembly.RAST.CDS.1958, bin20.fa_assembly.RAST.CDS.2066_mRNA, bin20.fa_assembly.RAST.CDS.1701_mRNA, bin20.fa_assembly.RAST.CDS.653, bin20.fa_assembly.RAST.CDS.1825, bin20.fa_assembly.RAST.CDS.653_mRNA, bin20.fa_assembly.RAST.CDS.1528_mRNA, bin20.fa_assembly.RAST.CDS.1701, bin20.fa_assembly.RAST.CDS.1958_mRNA, bin20.fa_assembly.RAST.CDS.398_mRNA, bin20.fa_assembly.RAST.CDS.1677, bin20.fa_assembly.RAST.CDS.3235, bin20.fa_assembly.RAST.CDS.931_mRNA, bin20.fa_assembly.RAST.CDS.1050, bin20.fa_assembly.RAST.CDS.1825_mRNA, bin20.fa_assembly.RAST.CDS.2988_mRNA, bin20.fa_assembly.RAST.CDS.403_mRNA, bin20.fa_assembly.RAST.CDS.1897, bin20.fa_assembly.RAST.CDS.931, bin20.fa_assembly.RAST.CDS.1528, bin20.fa_assembly.RAST.CDS.398, bin20.fa_assembly.RAST.CDS.2319, bin20.fa_assembly.RAST.CDS.3235_mRNA, bin20.fa_assembly.RAST.CDS.1050_mRNA, bin20.fa_assembly.RAST.CDS.1677_mRNA, bin20.fa_assembly.RAST.CDS.1752_mRNA, bin20.fa_assembly.RAST.CDS.2319_mRNA, bin20.fa_assembly.RAST.CDS.2988, bin20.fa_assembly.RAST.CDS.403, bin20.fa_assembly.RAST.CDS.202_mRNA, bin20.fa_assembly.RAST.CDS.202, bin20.fa_assembly.RAST.CDS.253_mRNA, bin20.fa_assembly.RAST.CDS.253, bin20.fa_assembly.RAST.CDS.2374, bin20.fa_assembly.RAST.CDS.1491_mRNA, bin20.fa_assembly.RAST.CDS.414, bin20.fa_assembly.RAST.CDS.1514, bin20.fa_assembly.RAST.CDS.68_mRNA, bin20.fa_assembly.RAST.CDS.2299, bin20.fa_assembly.RAST.CDS.1514_mRNA, bin20.fa_assembly.RAST.CDS.2381, bin20.fa_assembly.RAST.CDS.1844, bin20.fa_assembly.RAST.CDS.413_mRNA, bin20.fa_assembly.RAST.CDS.2381_mRNA, bin20.fa_assembly.RAST.CDS.1844_mRNA, bin20.fa_assembly.RAST.CDS.2299_mRNA, bin20.fa_assembly.RAST.CDS.68, bin20.fa_assembly.RAST.CDS.414_mRNA, bin20.fa_assembly.RAST.CDS.413, bin20.fa_assembly.RAST.CDS.1491, bin20.fa_assembly.RAST.CDS.207_mRNA, bin20.fa_assembly.RAST.CDS.207, bin20.fa_assembly.RAST.CDS.2847, bin20.fa_assembly.RAST.CDS.2847_mRNA, bin20.fa_assembly.RAST.CDS.2386, bin20.fa_assembly.RAST.CDS.2386_mRNA, bin20.fa_assembly.RAST.CDS.723, bin20.fa_assembly.RAST.CDS.443_mRNA, bin20.fa_assembly.RAST.CDS.443, bin20.fa_assembly.RAST.CDS.723_mRNA, bin20.fa_assembly.RAST.CDS.452_mRNA, bin20.fa_assembly.RAST.CDS.452, bin20.fa_assembly.RAST.CDS.2571_mRNA, bin20.fa_assembly.RAST.CDS.2571, bin20.fa_assembly.RAST.CDS.526_mRNA, bin20.fa_assembly.RAST.CDS.526, bin20.fa_assembly.RAST.CDS.296, bin20.fa_assembly.RAST.CDS.296_mRNA